One subsystem of Lactobacillus delbrueckii subsp. lactis CRL581 (Tjmoutinho/Lactobacillus), a genome-scale metabolic model of Lactobacillus delbrueckii subsp. lactis CRL581: 3 reactions and 1 gene.
The model file names no subsystems; reactions are grouped by the subsystem or pathway that their identifiers have in BiGG, VMH, KEGG or MetaCyc, so a group may be only a fragment of its pathway.

- NAD + 4-Hydroxy-5-phenyltetrahydro-1,3-oxazin-2-one <=> NADH + H+ + 5-Phenyl-1,3-oxazinane-2,4-dione in the cytosol. 4-hydroxy-5-phenyltetrahydro-1,3-oxazin-2-one:NAD+ oxidoreductase (EC 1.1.1.1), encoded by 1269760_._3_._peg_._1581.
- NADH + H+ + Aldophosphamide <=> NAD + Alcophosphamide in the cytosol. alcophosphamide:NAD+ oxidoreductase (EC 1.1.1.1), encoded by 1269760_._3_._peg_._1581.
- NAD + 2-Phenyl-1,3-propanediol monocarbamate <=> NADH + H+ + 3-Carbamoyl-2-phenylpropionaldehyde in the cytosol. 2-phenyl-1,3-propanediol monocarbamate:NAD+ oxidoreductase (EC 1.1.1.1), encoded by 1269760_._3_._peg_._1581.

Subsystem: Drug metabolism - cytochrome P450